Cardiolipin Biosynthesis CL(10:0/10:0/a-15:0/i-19:0) (SMP0175632, PW177324)

Organism: Homo sapiens
Category: Metabolic

Description:
Cardiolipin (CL) is an important component of the inner mitochondrial membrane where it constitutes about 20% of the total lipid composition. It is essential for the optimal function of numerous enzymes that are involved in mitochondrial energy metabolism (Wikipedia). Cardiolipin biosynthesis occurs mainly in the mitochondria, but there also exists an alternative synthesis route for CDP-diacylglycerol that takes place in the endoplasmic reticulum. This second route may supplement this pathway. All membrane-localized enzymes are coloured dark green in the image. First, dihydroxyacetone phosphate (or glycerone phosphate) from glycolysis is used by the cytosolic enzyme glycerol-3-phosphate dehydrogenase [NAD(+)] to synthesize sn-glycerol 3-phosphate. Second, the mitochondrial outer membrane enzyme glycerol-3-phosphate acyltransferase esterifies an acyl-group to the sn-1 position of sn-glycerol 3-phosphate to form 1-acyl-sn-glycerol 3-phosphate (lysophosphatidic acid or LPA). Third, the enzyme 1-acyl-sn-glycerol-3-phosphate acyltransferase converts LPA into phosphatidic acid (PA or 1,2-diacyl-sn-glycerol 3-phosphate) by esterifying an acyl-group to the sn-2 position of the glycerol backbone. PA is then transferred to the inner mitochondrial membrane to continue cardiolipin synthesis. Fourth, magnesium-dependent phosphatidate cytidylyltransferase catalyzes the conversion of PA into CDP-diacylglycerol. Fifth, CDP-diacylglycerol--glycerol-3-phosphate 3-phosphatidyltransferase synthesizes phosphatidylglycerophosphate (PGP). Sixth, phosphatidylglycerophosphatase and protein-tyrosine phosphatase dephosphorylates PGP to form phosphatidylglycerol (PG). Last, cardiolipin synthase catalyzes the synthesis of cardiolipin by transferring a phosphatidyl group from a second CDP-diacylglycerol to PG. It requires a divalent metal cation cofactor.

Proteins:
Glycerol-3-phosphate dehydrogenase [NAD(+)], cytoplasmic (GPD1, P21695); 1-Acyl-sn-glycerol-3-phosphate acyltransferase epsilon (AGPAT5, Q9NUQ2); Phosphatidate cytidylyltransferase 2 (CDS2, O95674); CDP-diacylglycerol--glycerol-3-phosphate 3-phosphatidyltransferase, mitochondrial (PGS1, Q32NB8); Phosphatidylglycerophosphatase and protein-tyrosine phosphatase 1 (PTPMT1, Q8WUK0); Cardiolipin synthase (CRLS1, Q9UJA2); Glycerol-3-phosphate acyltransferase

Genes in the diagram:
GPAM

Metabolites:
CDP-DG(10:0/10:0); CDP-DG(a-15:0/i-19:0); Coenzyme A; Cytidine monophosphate; Cytidine triphosphate; Decanoyl-CoA; Dihydroxyacetone phosphate; Glycerol 3-phosphate; Hydrogen Ion; LysoPA(10:0/0:0); NAD; NADH; PA(10:0/10:0); PG(16:0/16:0); PGP(10:0/10:0); Phosphate; Pyrophosphate; Water

Reactions among these elements:
1. Dihydroxyacetone phosphate + NADH => Glycerol 3-phosphate + NAD; catalyst: Glycerol-3-phosphate dehydrogenase [NAD(+)], cytoplasmic (GPD1)
2. Decanoyl-CoA + Glycerol 3-phosphate => Coenzyme A + LysoPA(10:0/0:0); catalyst: Glycerol-3-phosphate acyltransferase (GPAM), glycerol-3-phosphate acyltransferase
3. LysoPA(10:0/0:0) + Decanoyl-CoA => Coenzyme A + PA(10:0/10:0); catalyst: 1-Acyl-sn-glycerol-3-phosphate acyltransferase epsilon

References:
PMID 16678169, PMID 21173190, PMID 22409430, PMID 18238778, PMID 16460752, PMID 24549054, PMID 7772607, PMID 14702039, PMID 17974005